One subsystem of Generic genome-scale metabolic model of Homo sapiens (QuantitativeBiology/ai-hackathon-humangem), a genome-scale metabolic model of Homo sapiens: 109 reactions and 130 genes.

- H2O + 3-Adenosine Monophosphate => adenosine + Pi in the lysosome. 3'-Nucleotidase (AMP), Lysosomal (EC 3.1.3.2), encoded by ACP3 or ACP5 or ACP2.
- H2O2 + urate <=> alloxan + 2 H+ + urea in the nucleus. Peroxidase (EC 1.11.1.7), encoded by MPO. PMID 10600166.
- ADP + H2O => AMP + H+ + Pi in the cytosol. ADP phosphohydrolase (EC 3.6.1.5, 3.6.1.6), encoded by ENTPD2 or ENTPD1 or ENTPD3 or CANT1 or ENTPD5 or ENTPD8 or ENTPD6. PMID 11278936.
- ATP => cAMP + PPi in the cytosol. ATP diphosphate-lyase (cyclizing (EC 4.6.1.1, 4.6.1.2), encoded by (GUCY1B1 and GUCY1A1) or ADCY2 or ADCY7 or ADCY4 or ADCY3 or ADCY10 or ADCY8 or NPR2 or ADCY9 or ADCY1 or ADCY5 or ADCY6. PMID 10966920, 15659711.
- cAMP + H2O => AMP + H+ in the cytosol. adenosine 3',5'-phosphate 5'-nucleotidohydrolase (EC 3.1.4.17), encoded by PDE4A or PDE8A or PDE6C or PDE4C or PDE10A or PDE8B or PDE4D or PDE1A or PDE1B or PDE11A or PDE6H or PDE3B or PDE1C or PDE7B or PDE3A or PDE4B or PDE6G or PDE2A or PDE7A. PMID 10441464, 11368177, 14604994, 17324123, 3007144.
- 2 ADP <=> AMP + ATP in the cytosol. ATP:AMP phosphotransferase (EC 2.7.4.3), encoded by AK2 or AK6 or AK1 or AK7 or AK3 or AK5 or AK9 or AK4 or AK8 or TAF9. PMID 16798851, 1969292, 211388, 6182143, 6244157.
- 2 ADP <=> AMP + ATP in the mitochondria. ATP:AMP phosphotransferase (EC 2.7.4.3), encoded by AK2 or AK6 or AK1 or AK7 or AK3 or AK5 or AK9 or AK4 or AK8 or TAF9. PMID 16798851, 1969292, 211388, 6182143, 6244157.
- AMP + H2O => adenosine + Pi in the cytosol. adenosine 5'-monophosphate phosphohydrolase (EC 3.1.3.5), encoded by ACP3 or NT5C2 or NT5C1A or NT5C or NT5E or RBAK or NT5C1B. PMID 1550832.
- adenosine + ATP => ADP + AMP + H+ in the cytosol. ATP:adenosine 5'-phosphotransferase (EC 2.7.1.20, 2.7.1.74), encoded by ADK or DCK. PMID 132087, 3030413, 6315069.
- adenosine + H2O => inosine + NH3 in the cytosol. Adenosine aminohydrolase (EC 3.5.4.4), encoded by ADA2 or ADA. PMID 15016824.
- inosine + Pi <=> hypoxanthine + ribose-1-phosphate in the cytosol. inosine:phosphate alpha-D-ribosyltransferase (EC 2.4.2.1), encoded by PNP. PMID 2301, 37803.
- hypoxanthine + PRPP => IMP + PPi in the cytosol. IMP:diphosphate phospho-D-ribosyltransferase (EC 2.4.2.8), encoded by HPRT1. PMID 16861950.
- FAICAR <=> H2O + IMP in the cytosol. IMP 1,2-hydrolase (decyclizing) (EC 3.5.4.10), encoded by ATIC. PMID 8567683, 9332377.
- H2O + IMP + NAD+ => H+ + NADH + xanthosine-5-phosphate in the cytosol. IMP:NAD+ oxidoreductase (EC 1.1.1.205), encoded by IMPDH1 or IMPDH2. PMID 4371273.
- ATP + glutamine + H2O + xanthosine-5-phosphate => AMP + glutamate + GMP + 2 H+ + PPi in the cytosol. Xanthosine-5'-phosphate:L-glutamine amido-ligase (AMP-forming) (EC 6.3.5.2), encoded by GMPS. PMID 3436958, 6260205, 8089153.
- ADP + GDP <=> ATP + GMP in the cytosol. ATP:GMP phosphotransferase (EC 2.7.4.8), encoded by GUK1. PMID 8663313.
- GMP + H+ + NADPH => IMP + NADP+ + NH3 in the cytosol. inosine-5'-phosphate:NADP+ oxidoreductase (aminating) (EC 1.7.1.7), encoded by GMPR2 or GMPR. PMID 12009299, 12669231.
- aspartate + GTP + IMP => adenylosuccinate + GDP + 2 H+ + Pi in the cytosol. IMP:L-aspartate ligase (GDP-forming) (EC 6.3.4.4), encoded by ADSS2 or ADSS1. PMID 1592113.
- AMP + fumarate <=> adenylosuccinate in the cytosol. N6-(1,2-dicarboxyethyl)AMP AMP-lyase (fumarate-forming) (EC 4.3.2.2), encoded by TNRC6B or ADSL. PMID 1872474.
- H2O + IMP => inosine + Pi in the cytosol. inosine 5'-monophosphate phosphohydrolase (EC 3.1.3.5), encoded by ACP3 or NT5C2 or NT5C1A or NT5C or NT5E or RBAK or NT5C1B. PMID 11690631, 7999131.
- ATP + inosine => ADP + H+ + IMP in the cytosol. Insosine Kinase, no gene assigned.
- GMP + H2O => guanosine + Pi in the cytosol. guanosine 5'-monophosphate phosphohydrolase (EC 3.1.3.5), encoded by ACP3 or NT5C2 or NT5C1A or NT5C3A or NT5C or NT5E or NT5C3B or NT5C1B. PMID 10899995.
- guanosine + Pi <=> guanine + ribose-1-phosphate in the cytosol. guanosine:phosphate alpha-D-ribosyltransferase (EC 2.4.2.15, 2.4.2.1), encoded by PNP. PMID 2301, 37803.
- guanine + PRPP => GMP + PPi in the cytosol. GMP:diphosphate 5-phospho-alpha-D-ribosyltransferase (EC 2.4.2.8), encoded by HPRT1. PMID 15178494, 17081813, 7402756.
- guanine + H2O => NH3 + xanthine in the cytosol. Guanine aminohydrolase (EC 3.5.4.3), encoded by GDA. PMID 10348987, 14342518, 16742482, 4821397, 4822729, 950009.
- H2O + NAD+ + xanthine => H+ + NADH + urate in the cytosol. xanthine:NAD+ oxidoreductase (EC 1.17.1.4), encoded by XDH. PMID 11246119, 12632927.
- urate => H+ + urate radical in the cytosol. glutathione transferase (urate) (EC 2.5.1.18), no gene assigned. PMID 8325534.
- H2O + urate radical <=> hydroxide + urate in the cytosol. urate radical hydrolysis, no gene assigned. PMID 8325534.
- H2O2 + urate <=> alloxan + 2 H+ + urea in the cytosol. peroxidase (urate) (EC 1.11.1.7), encoded by PRDX6 or EPX or PXDN or LPO. PMID 10600166.
- ascorbate + urate radical <=> monodehydroascorbate + urate in the cytosol. ascorbate to monodehydroascorbate conversion, no gene assigned. PMID 8325534.
- H2O + urate radical <=> hydroxyl radical + urate in the cytosol. urate radical hydrolysis, no gene assigned.
- H2O + O2 + urate <=> 5-hydroxyisourate + H2O2 in the cytosol. urate:oxygen oxidoreductase (EC 1.7.3.3), no gene assigned.
- 5-hydroxyisourate + H2O => allantoin + CO2 in the cytosol. 5-hydroxyisourate decarboxylation, no gene assigned. PMID 8248161, 11342423.
- allantoin + H2O <=> allantoate + H+ in the cytosol. (S)-allantoin amidohydrolase (EC 3.5.2.5), no gene assigned. PMID 11342423, 8248161.
- allantoate + H2O => urea + ureidoglycolate in the cytosol. Allantoate amidinohydrolase (EC 3.5.3.4), encoded by ALLC.
- H2O + O2 + xanthine => H2O2 + urate in the cytosol. Xanthine:oxygen oxidoreductase (EC 1.17.3.2), encoded by XDH. PMID 16087479, 1643670, 16756494, 18600557, 8343533.
- Pi + xanthosine <=> ribose-1-phosphate + xanthine in the cytosol. xanthosine:orthophosphate ribosyltransferase (EC 2.4.2.1), encoded by PNP. PMID 2301, 37803.
- PRPP + xanthine => PPi + xanthosine-5-phosphate in the cytosol. XMP:pyrophosphate phosphoribosyltransferase (EC 2.4.2.22), encoded by HPRT1.
- ATP + NH3 + xanthosine-5-phosphate => AMP + GMP + H+ + PPi in the cytosol. Xanthosine-5'-phosphate:ammonia ligase (AMP-forming) (EC 6.3.5.2), encoded by GMPS. PMID 6260205, 6698284, 7559506, 7706277, 8089153.
- H2O + xanthosine-5-phosphate => Pi + xanthosine in the cytosol. xanthosine 5'-phosphate phosphohydrolase (EC 3.1.3.5), encoded by ACP3 or NT5C2 or NT5C1A or NT5C3A or NT5E or NT5C3B or RBAK or NT5C1B. PMID 11690631, 17405878, 6284244, 7999131.
- 2-deoxy-D-ribose-1-phosphate + guanine <=> deoxyguanosine + Pi in the cytosol. Deoxyguanosine:orthophosphate ribosyltransferase (EC 2.4.2.1, 2.4.2.4), encoded by PNP. PMID 2301, 37803.
- ATP + deoxyguanosine => ADP + dGMP + H+ in the cytosol. ATP:deoxyguanosine 5'-phosphotransferase (EC 2.7.1.113), encoded by DGUOK. PMID 15748706.
- dGMP + H2O => deoxyguanosine + Pi in the cytosol. 2'-deoxyguanosine 5'-monophosphate phosphohydrolase (EC 3.1.3.5), encoded by ACP3 or NT5C2 or NT5C1A or NT5C3A or NT5C or NT5E or NT5C3B or RBAK or NT5C1B. PMID 11690631, 17405878, 6284244, 7999131.
- ADP + dGDP <=> ATP + dGMP in the cytosol. ATP:dGMP phosphotransferase (EC 2.7.4.8), encoded by GUK1. PMID 164875, 211390, 3024975, 4307347, 5552394.
- H2O + hypoxanthine + NAD+ => H+ + NADH + xanthine in the cytosol. hypoxanthine:NAD+ oxidoreductase (EC 1.17.1.4), encoded by XDH. PMID 2713424, 8248161.
- H2O + hypoxanthine + O2 => H2O2 + xanthine in the cytosol. Hypoxanthine:oxygen oxidoreductase (EC 1.17.3.2), encoded by XDH. PMID 11993848, 1643670, 3010873, 8343533.
- 2-deoxy-D-ribose-1-phosphate + hypoxanthine <=> deoxyinosine + Pi in the cytosol. Deoxyinosine:orthophosphate ribosyltransferase (EC 2.4.2.1, 2.4.2.4), encoded by PNP. PMID 2301, 37803.
- adenosine + GTP => AMP + GDP + H+ in the cytosol. Adenosine Kinase, no gene assigned. PMID 16816105, 17403938.
- adenosine + dGTP => AMP + dGDP + H+ in the cytosol. Adenosine Kinase, no gene assigned. PMID 16816105, 17403938.
- ADP + dGTP <=> ATP + dGDP in the cytosol. ATP:dGDP phosphotransferase (EC 2.7.4.6), encoded by NME3 or NME4 or NME7 or NME6 or NME1 or NME2. PMID 11768308, 2546816, 2832402.
- dGDP + H+ + PEP => dGTP + pyruvate in the cytosol. dGTP:pyruvate 2-O-phosphotransferase (EC 2.7.1.40), encoded by PKM or PKLR. PMID 1009117, 7154942.
- ADP + GTP <=> ATP + GDP in the cytosol. ATP:GDP phosphotransferase (EC 2.7.4.6), encoded by NME3 or NME4 or NME7 or NME6 or NME1 or NME2. PMID 11768308.
- ADP + GTP <=> ATP + GDP in the mitochondria. ATP:GDP phosphotransferase (EC 2.7.4.6), encoded by NME3 or NME4 or NME7 or NME6 or NME1 or NME2. PMID 11768308.
- GTP => cGMP + PPi in the cytosol. GTP diphosphate-lyase (cyclizing (EC 4.6.1.1, 4.6.1.2), encoded by (GUCY1B1 and GUCY1A1) or GUCY2C or ADCY2 or GUCY2F or ADCY7 or GUCY2D or ADCY3 or ADCY10 or GUCY1A2 or ADCY8 or NPR2 or NPR1. PMID 11952099.
- cGMP + H2O => GMP + H+ in the cytosol. Guanosine 3',5'-cyclic phosphate 5'-nucleotidohydrolase (EC 3.1.4.17, 3.1.4.35), encoded by PDE8A or PDE6C or PDE10A or PDE8B or PDE4D or PDE1A or PDE1B or PDE11A or PDE6A or PDE6B or PDE5A or PDE6H or PDE3B or PDE1C or PDE9A or PDE7B or PDE3A or PDE6G or PDE2A. PMID 14604994.
- AMP + H2O => IMP + NH3 in the cytosol. AMP aminohydrolase (EC 3.5.4.17, 3.5.4.6), encoded by AMPD2 or AMPD1 or AMPD3. PMID 12482028, 7034783.
- AMP + H2O => adenosine + Pi in the extracellular. adenosine 5'-monophosphate phosphohydrolase (EC 3.1.3.5), encoded by ACP3 or NT5C2 or NT5C1A or NT5C or NT5E or NT5C3B or RBAK or NT5C1B or NT5M. PMID 1550832.
- adenosine + H2O => inosine + NH3 in the extracellular. Adenosine aminohydrolase (EC 3.5.4.4), encoded by ADA2 or ADA. PMID 15016824.
- AMP + H2O => adenosine + Pi in the mitochondria. adenosine 5'-monophosphate phosphohydrolase (EC 3.1.3.5), encoded by ACP3 or NT5C2 or NT5C1A or NT5E or NT5C3B or RBAK or NT5C1B. PMID 1550832.
- adenine + PRPP => AMP + PPi in the cytosol. AMP:diphosphate phospho-D-ribosyltransferase (EC 2.4.2.7), encoded by APRT. PMID 6778226, 692402.
- adenine + PRPP => AMP + PPi in the extracellular. AMP:diphosphate phospho-D-ribosyltransferase (EC 2.4.2.7), encoded by APRT. PMID 6778226, 692402.
- GDP + H2O => GMP + H+ + Pi in the extracellular. GDP phosphohydrolase (EC 3.6.1.5, 3.6.1.6, 3.6.1.42), encoded by ENTPD2 or ENTPD1 or ENTPD3 or CANT1 or ENTPD5 or ENTPD8 or ENTPD4 or ENTPD6. PMID 8529670.
- GMP + H2O => guanosine + Pi in the extracellular. guanosine 5'-monophosphate phosphohydrolase (EC 3.1.3.5), encoded by ACP3 or NT5C2 or NT5C1A or NT5C3A or NT5E or NT5C3B or RBAK or NT5C1B or NT5M. PMID 10899995.
- ADP + GDP <=> ATP + GMP in the mitochondria. ATP:GMP phosphotransferase (EC 2.7.4.8), encoded by GUK1. PMID 8663313.
- ADP + GMP + H+ => ATP + guanosine in the mitochondria. ATP:guanosine 5'-phosphotransferase (EC 2.7.1.73), no gene assigned.
- GTP + H2O => GMP + H+ + PPi in the cytosol. GTP diphosphohydrolase (diphosphate-forming) (EC 3.6.1.9, 3.6.1.8), no gene assigned. PMID 11278832, 4310599.
- GDP + H+ + PEP => GTP + pyruvate in the cytosol. GTP:pyruvate 2-O-phosphotransferase (EC 2.7.1.40), encoded by PKM or PKLR. PMID 1009117, 7154942.
- H2O + ITP => H+ + IDP + Pi in the extracellular. ITP phosphohydrolase (EC 3.6.1.5), encoded by ENTPD1 or ENTPD3 or ENTPD8. PMID 15652174, 16752921, 17095758.
- ADP + ITP <=> ATP + IDP in the cytosol. ATP:IDP phosphotransferase (EC 2.7.4.6), encoded by NME3 or NME4 or NME6 or NME1 or NME2. PMID 11768308.
- glutamine + H2O + PRPP => 5-phosphoribosylamine + glutamate + PPi in the cytosol. phosphoribosyl pyrophosphate amidotransferase (glutamine) (EC 2.4.2.14), encoded by PPAT. PMID 447621, 8380692.
- 5-phosphoribosylamine + ATP + glycine => ADP + GAR + H+ + Pi in the cytosol. 5-Phospho-D-ribosylamine:glycine ligase (ADP-forming) (EC 6.3.4.13), encoded by GART. PMID 8299947.
- ADP + dATP => ATP + dADP in the mitochondria. ATP:dADP phosphotransferase (EC 2.7.4.6), encoded by NME3 or NME4 or NME7 or NME6 or NME1 or NME2. PMID 11768308.
- glucose + ITP => glucose-6-phosphate + H+ + IDP in the cytosol. ITP:D-glucose 6-phosphotransferase (EC 2.7.1.1), encoded by HKDC1 or HK1 or HK2 or HK3. PMID 16906315, 7061426, 7150652, 8717435.
- fructose + ITP => fructose-6-phosphate + H+ + IDP in the cytosol. ITP:D-fructose 6-phosphotransferase (EC 2.7.1.1), encoded by HKDC1 or HK1 or HK2 or HK3. PMID 16906315, 7061426, 7150652, 8717435.
- ITP + mannose => H+ + IDP + mannose-6-phosphate in the cytosol. ITP:D-mannose 6-phosphotransferase (EC 2.7.1.1), encoded by HKDC1 or HK1 or HK2 or HK3. PMID 16906315, 7061426, 7150652, 8717435.
- glucosamine + ITP => glucosamine-6-phosphate + H+ + IDP in the cytosol. ITP:D-glucosamine 6-phosphotransferase (EC 2.7.1.1), encoded by HK1 or HK2. PMID 16906315, 7061426, 7150652, 8717435.
- ADP + dGTP => ATP + dGDP in the mitochondria. ATP:dGDP phosphotransferase (EC 2.7.4.6), encoded by NME3 or NME4 or NME7 or NME6 or NME1 or NME2. PMID 11768308, 2546816, 2832402.
- ATP + thioredoxin => dATP + H2O + oxidized thioredoxin in the cytosol. 2'-deoxyadenosine 5'-triphosphate:oxydized-thioredoxin 2'-oxidoreductase (EC 1.17.4.1), encoded by (RRM2B and TXN2 and RRM1 and RRM2) or (RRM2B and TXN and RRM1 and RRM2). PMID 6121703, 8074691.
- ADP + dATP <=> ATP + dADP in the cytosol. ATP:dADP phosphotransferase (EC 2.7.4.6), encoded by NME3 or NME4 or NME6 or NME1 or NME2. PMID 11768308.
- dADP + H+ + PEP => dATP + pyruvate in the cytosol. dATP:pyruvate 2-O-phosphotransferase (EC 2.7.1.40), encoded by PKM or PKLR. PMID 1009117, 7154942.
- dATP + glucose => dADP + glucose-6-phosphate + H+ in the cytosol. dATP:D-glucose 6-phosphotransferase (EC 2.7.1.1), encoded by HKDC1 or HK1 or HK2 or HK3. PMID 16906315, 7061426, 7150652, 8717435.
- ADP + dADP <=> ATP + dAMP in the cytosol. ATP:dAMP phosphotransferase (EC 2.7.4.11, 2.7.4.3), encoded by AK2 or AK6 or AK1 or AK7 or AK3 or AK5 or AK9 or AK4 or AK8 or ACAD9. PMID 11768308.
- dAMP + H2O => deoxyadenosine + Pi in the cytosol. 2'-deoxyadenosine 5'-monophosphate phosphohydrolase (EC 3.1.3.5), encoded by ACP3 or NT5C2 or NT5C1A or NT5E or NT5C3B or RBAK or NT5C1B or NT5M. PMID 11690631, 17405878, 6284244, 7999131.
- deoxyadenosine + H2O => deoxyinosine + NH3 in the cytosol. deoxyadenosine aminohydrolase (EC 3.5.4.4), encoded by ADA2 or ADA. PMID 12381379, 4625871, 9388.
- 2-deoxy-D-ribose-1-phosphate + adenine <=> deoxyadenosine + Pi in the cytosol. Deoxyadenosine:orthophosphate ribosyltransferase (EC 2.4.2.1, 2.4.2.4), encoded by PNP. PMID 2301, 37803.
- dATP + fructose => dADP + fructose-6-phosphate + H+ in the cytosol. dATP:D-fructose 6-phosphotransferase (EC 2.7.1.1), encoded by HKDC1 or HK1 or HK2 or HK3. PMID 16906315, 7061426, 7150652, 8717435.
- dATP + mannose => dADP + H+ + mannose-6-phosphate in the cytosol. dATP:D-mannose 6-phosphotransferase (EC 2.7.1.1), encoded by HKDC1 or HK1 or HK2 or HK3. PMID 16906315, 7061426, 7150652, 8717435.
- dATP + glucosamine => dADP + glucosamine-6-phosphate + H+ in the cytosol. dATP:D-glucosamine 6-phosphotransferase (EC 2.7.1.1), encoded by HKDC1 or HK1 or HK2. PMID 16906315, 7061426, 7150652, 8717435.
- ADP + thioredoxin => dADP + H2O + oxidized thioredoxin in the cytosol. 2'-deoxyadenosine 5'-diphosphate:oxidized-thioredoxin 2'-oxidoreductase (EC 1.17.4.1), encoded by (RRM2B and TXN2 and RRM1 and RRM2) or (RRM2B and TXN and RRM1 and RRM2). PMID 6121703, 8074691.
- GTP + thioredoxin => dGTP + H2O + oxidized thioredoxin in the cytosol. 2'-deoxyguanosine 5'-triphosphate:oxydized-thioredoxin 2'-oxidoreductase (EC 1.17.4.1), encoded by (RRM2B and TXN2 and RRM1 and RRM2) or (RRM2B and TXN and RRM1 and RRM2). PMID 6121703, 8074691.
- GDP + thioredoxin => dGDP + H2O + oxidized thioredoxin in the cytosol. 2'-deoxyguanosine 5'-diphosphate:oxidized-thioredoxin 2'-oxidoreductase (EC 1.17.4.1), encoded by (RRM2B and TXN2 and RRM1 and RRM2) or (RRM2B and TXN and RRM1 and RRM2). PMID 6121703, 8074691.
- CTP + thioredoxin => dCTP + H2O + oxidized thioredoxin in the cytosol. 2'-deoxyuridine 5'-triphosphate:oxydized-thioredoxin 2'-oxidoreductase (EC 1.17.4.1), encoded by (RRM2B and TXN2 and RRM1 and RRM2) or (RRM2B and TXN and RRM1 and RRM2). PMID 6121703, 8074691.
- thioredoxin + UTP => dUTP + H2O + oxidized thioredoxin in the cytosol. 2'-deoxyuridine 5'-triphosphate:oxydized-thioredoxin 2'-oxidoreductase (EC 1.17.4.1), encoded by (RRM2B and TXN2 and RRM1 and RRM2) or (RRM2B and TXN and RRM1 and RRM2). PMID 6121703, 8074691.
- CDP + thioredoxin => dCDP + H2O + oxidized thioredoxin in the cytosol. 2'-deoxycytidine diphosphate:oxidized-thioredoxin 2'-oxidoreductase (EC 1.17.4.1), encoded by (RRM2B and TXN2 and RRM1 and RRM2) or (RRM2B and TXN and RRM1 and RRM2). PMID 6121703, 8074691.
- thioredoxin + UDP => dUDP + H2O + oxidized thioredoxin in the cytosol. 2'-deoxyuridine 5'-diphosphate:oxidized-thioredoxin 2'-oxidoreductase (EC 1.17.4.1), encoded by (RRM2B and TXN2 and RRM1 and RRM2) or (RRM2B and TXN and RRM1 and RRM2). PMID 6121703, 8074691.
- 5-phosphoribosyl-4-carboxy-5-aminoimidazole + H+ <=> AIR + CO2 in the cytosol. 1-(5-phospho-D-ribosyl)-5-amino-4-imidazolecarboxylate carboxy-lyase (EC 4.1.1.21), encoded by PAICS. PMID 4772278.
- ATP + glutamine + H2O + N-formyl-GAR => 5-phosphoribosylformylglycinamidine + ADP + glutamate + H+ + Pi in the cytosol. 5'-Phosphoribosylformylglycinamide:L-glutamine amido-ligase (ADP-forming) (EC 6.3.5.3), encoded by PFAS. PMID 6722784.
- 5-phosphoribosylformylglycinamidine + ATP => ADP + AIR + 2 H+ + Pi in the cytosol. 2-(Formamido)-N1-(5-phosphoribosyl)acetamidine cyclo-ligase (ADP-forming) (EC 6.3.3.1), encoded by GART. PMID 4084560.
- 5-phosphoribosyl-4-carboxy-5-aminoimidazole + aspartate + ATP => ADP + H+ + Pi + SAICAR in the cytosol. 1-(5-Phosphoribosyl)-5-amino-4-carboxyimidazole:L-aspartate ligase (ADP-forming) (EC 6.3.2.6), encoded by PAICS. PMID 17224163.
- AICAR + fumarate <=> SAICAR in the cytosol. 1-(5'-Phosphoribosyl)-5-amino-4-(N-succinocarboxamide)-imidazole AMP-lyase (EC 4.3.2.2), encoded by ADSL. PMID 1872474.
- 10-formyl-THF + AICAR <=> FAICAR + THF in the cytosol. phosphoribosylaminoimidazolecarboxamide formyltransferase (10-formyl-THF) (EC 2.1.2.3), encoded by ATIC. PMID 11381136.
- GTP + uridine => GDP + H+ + UMP in the cytosol. GTP:uridine 5'-phosphotransferase (EC 2.7.1.48), encoded by UCK1 or UCK2 or UCKL1.
- H2O2 + urate <=> alloxan + 2 H+ + urea in the extracellular. peroxidase (urate) (EC 1.11.1.7), encoded by EPX or PXDN or LPO. PMID 10600166.
- ADP-ribose + H2O => AMP + 2 H+ + ribose-5-phosphate in the cytosol. ADP-ribose ribophosphohydrolase (EC 3.6.1.13, 3.6.1.53), encoded by NUDT5 or ADPRM or NUDT9.
- FAD + H2O + hypoxanthine => FADH2 + xanthine in the peroxisome. Hypoxanthine:oxygen oxidoreductase (EC 1.17.3.2), encoded by XDH.
- H2O + NAD+ + xanthine => H+ + NADH + urate in the peroxisome. xanthine:NAD+ oxidoreductase (EC 1.17.1.4), encoded by XDH. PMID 11246119, 12632927.
- FAD + H2O + xanthine => FADH2 + urate in the peroxisome. Xanthine:oxygen oxidoreductase (EC 1.17.3.2), encoded by XDH. PMID 16087479, 1643670, 16756494, 18600557, 8343533.
- adenine + H2O => hypoxanthine + NH3 in the cytosol. Adenine aminohydrolase, no gene assigned.
- H+ + 5-Hydroxy-2-oxo-4-ureido-2,5-dihydro-1H-imidazole-5-carboxylate => allantoin + CO2 in the cytosol. ureidoimidazoline (2-oxo-4-hydroxy-4-carboxy-5-) decarboxylase (EC 4.1.1.97), encoded by URAD. PMID 16462750.

Subsystem: Purine metabolism